Pathway: Thiamine metabolism - Picosynechococcus sp. PCC 73109
KEGG pathway syv00730
Organism: Picosynechococcus sp. PCC 73109 (Prokaryotes > Bacteria > Cyanobacteriota > Picosynechococcus)
The steps and any description are KEGG's general ones. This genome's genes are matched to them by orthology.
Only part of this genome's gene assignments is listed here.
Class: Metabolism > Metabolism of cofactors and vitamins

Thiamine biosynthesis, prokaryotes, AIR (+ DXP/glycine) => TMP/TPP (module M00895, partly present)
1. Sulfur-carrier protein => Adenylyl-[sulfur-carrier protein]. Reaction R07459.
2. Adenylyl-[sulfur-carrier protein] => Thiocarboxy-[sulfur-carrier protein]. Reaction R07461.
3. New starting compound: Glycine => Iminoglycine. Glycine + Oxygen <=> Iminoglycine + Hydrogen peroxide (R07463, EC 1.4.3.19). Catalysed by glycine oxidase: AWQ23_11755.
4. 1-Deoxy-D-xylulose 5-phosphate + Iminoglycine + Thiocarboxy-[sulfur-carrier protein] => 2-[(2R,5Z)-2-Carboxy-4-methylthiazol-5(2H)-ylidene]ethyl phosphate. 1-Deoxy-D-xylulose 5-phosphate + Iminoglycine + Thiocarboxy-[sulfur-carrier protein] <=> 2-[(2R,5Z)-2-Carboxy-4-methylthiazol-5(2H)-ylidene]ethyl phosphate + Sulfur-carrier protein + 2 H2O (R10247, EC 2.8.1.10). Catalysed by thiazole synthase: AWQ23_09305.
5. 2-[(2R,5Z)-2-Carboxy-4-methylthiazol-5(2H)-ylidene]ethyl phosphate => 2-(2-Carboxy-4-methylthiazol-5-yl)ethyl phosphate. Reaction R09977.
6. New starting compound: Aminoimidazole ribotide => 4-Amino-2-methyl-5-(phosphooxymethyl)pyrimidine. Aminoimidazole ribotide + S-Adenosyl-L-methionine <=> 4-Amino-2-methyl-5-(phosphooxymethyl)pyrimidine + 5'-Deoxyadenosine + L-Methionine + Formate + CO (R03472, EC 4.1.99.17). Catalysed by phosphomethylpyrimidine synthase: AWQ23_04320.
7. 4-Amino-2-methyl-5-(phosphooxymethyl)pyrimidine => 4-Amino-5-hydroxymethyl-2-methylpyrimidine diphosphate. ATP + 4-Amino-2-methyl-5-(phosphooxymethyl)pyrimidine <=> ADP + 4-Amino-5-hydroxymethyl-2-methylpyrimidine diphosphate (R04509, EC 2.7.4.7). Catalysed by hydroxymethylpyrimidine/phosphomethylpyrimidine kinase: AWQ23_00130.
8. 4-Amino-5-hydroxymethyl-2-methylpyrimidine diphosphate + 2-(2-Carboxy-4-methylthiazol-5-yl)ethyl phosphate => Thiamin monophosphate. 4-Amino-5-hydroxymethyl-2-methylpyrimidine diphosphate + 2-(2-Carboxy-4-methylthiazol-5-yl)ethyl phosphate <=> Thiamin monophosphate + Diphosphate + CO2 (R10712, EC 2.5.1.3). Catalysed by thiamine-phosphate pyrophosphorylase: AWQ23_01550.
9. Thiamin monophosphate => Thiamin diphosphate. ATP + Thiamin monophosphate <=> ADP + Thiamin diphosphate (R00617, EC 2.7.4.16). Catalysed by thiamine-monophosphate kinase: AWQ23_06445.

Thiamine salvage pathway, HMP/HET => TMP (module M00899, partly present)
1. 5-(2-Hydroxyethyl)-4-methylthiazole => 4-Methyl-5-(2-phosphooxyethyl)thiazole. Reaction R04448.
2. New starting compound: 4-Amino-5-hydroxymethyl-2-methylpyrimidine => 4-Amino-2-methyl-5-(phosphooxymethyl)pyrimidine. ATP + 4-Amino-5-hydroxymethyl-2-methylpyrimidine <=> ADP + 4-Amino-2-methyl-5-(phosphooxymethyl)pyrimidine (R03471, EC 2.7.1.49). Catalysed by hydroxymethylpyrimidine/phosphomethylpyrimidine kinase: AWQ23_00130.
3. 4-Amino-2-methyl-5-(phosphooxymethyl)pyrimidine => 4-Amino-5-hydroxymethyl-2-methylpyrimidine diphosphate. Reaction R04509 (AWQ23_00130), as in step 7 of module M00895.
4. 4-Amino-5-hydroxymethyl-2-methylpyrimidine diphosphate + 4-Methyl-5-(2-phosphooxyethyl)thiazole => Thiamin monophosphate. 4-Amino-5-hydroxymethyl-2-methylpyrimidine diphosphate + 4-Methyl-5-(2-phosphooxyethyl)thiazole <=> Diphosphate + Thiamin monophosphate (R03223, EC 2.5.1.3). Catalysed by thiamine-phosphate pyrophosphorylase: AWQ23_01550.

Further reactions
Thiamin monophosphate => Thiamine. Thiamin monophosphate + H2O <=> Thiamine + Orthophosphate (R02135, EC 3.1.3.100). Catalysed by ribosome biogenesis GTPase / thiamine phosphate phosphatase: AWQ23_03610.
Thiamin diphosphate => Thiamin monophosphate. Thiamin diphosphate + H2O <=> Thiamin monophosphate + Orthophosphate (R00615, EC 3.6.1.-). Catalysed by ribosome biogenesis GTPase / thiamine phosphate phosphatase: AWQ23_03610.
Thiamin diphosphate => Thiamin triphosphate. Thiamin diphosphate + ADP <=> Thiamin triphosphate + AMP (R11319, EC 2.7.4.3). Catalysed by adenylate kinase: AWQ23_05375.
D-Glyceraldehyde 3-phosphate + Pyruvate => 1-Deoxy-D-xylulose 5-phosphate. Pyruvate + D-Glyceraldehyde 3-phosphate <=> 1-Deoxy-D-xylulose 5-phosphate + CO2 (R05636, EC 2.2.1.7). Catalysed by 1-deoxy-D-xylulose-5-phosphate synthase: AWQ23_05980.
[Enzyme]-cysteine + L-Cysteine => [Enzyme]-S-sulfanylcysteine. [Enzyme]-cysteine + L-Cysteine <=> [Enzyme]-S-sulfanylcysteine + L-Alanine (R07460, EC 2.8.1.7). Catalysed by cysteine desulfurase: AWQ23_04090, AWQ23_04765.
